One subsystem of Male whole body metabolic reconstruction, Harvey. (Digital-Metabolic-Twin-Centre/gpuGEM), a genome-scale metabolic model of Homo sapiens: 47122 reactions and 439 genes (part 53 of 230).
The model file names no subsystems; reactions are grouped by the subsystem or pathway that their identifiers have in BiGG, VMH, KEGG or MetaCyc, so a group may be only a fragment of its pathway.

reaction | equation | compartment | EC | gene rule | PMID
Liver_HDD2CRNte[bpL] | Liver_hdd2crn [cytosol] ⇌ Liver_hdd2crn [bpL] | several | - | SLC22A5 or SLC1A5 | -
Kidney_INSt4[bcK] | Kidney_na1 [bcK] + Kidney_ins [bcK] → Kidney_na1 [cytosol] + Kidney_ins [cytosol] | several | - | SLC28A2 or SLC28A3 | -
Kidney_SELMETHte[bcK] | Kidney_na1 [bcK] + Kidney_selmeth [bcK] → Kidney_na1 [cytosol] + Kidney_selmeth [cytosol] | several | - | SLC38A1 or SLC6A14 or SLC38A2 or SLC22A5 or (SLC6A19 and CLTRN) or (SLC6A19 and ACE2) | -
Kidney_SELMETHt2e | Kidney_selmeth [extracellular space] ⇌ Kidney_selmeth [cytosol] | several | - | - | -
Kidney_TAUBETAtc[bcK] | 2 Kidney_na1 [bcK] + Kidney_cl [bcK] + Kidney_taur [bcK] → 2 Kidney_na1 [cytosol] + Kidney_cl [cytosol] + Kidney_taur [cytosol] | several | - | SLC6A6 | -
Kidney_THMDt4[bcK] | Kidney_na1 [bcK] + Kidney_thymd [bcK] → Kidney_na1 [cytosol] + Kidney_thymd [cytosol] | several | - | SLC28A1 or SLC28A1 or SLC28A3 | -
Kidney_THYMDtm | Kidney_thymd [cytosol] ⇌ Kidney_thymd [mitochondrion] | several | - | SLC29A1 | -
Kidney_URIt4[bcK] | Kidney_na1 [bcK] + Kidney_uri [bcK] → Kidney_na1 [cytosol] + Kidney_uri [cytosol] | several | - | SLC28A1 or SLC28A1 or SLC28A3 or SLC28A2 | -
Kidney_URIt | Kidney_uri [extracellular space] ⇌ Kidney_uri [cytosol] | several | - | SLC29A2 or SLC29A1 | -
Kidney_Uritn | Kidney_uri [cytosol] ⇌ Kidney_uri [nucleus] | several | - | - | -
Kidney_URIt[bcK] | Kidney_uri [bcK] ⇌ Kidney_uri [cytosol] | several | - | SLC29A2 or SLC29A1 | -
Kidney_r1043[bcK] | Kidney_na1 [bcK] + Kidney_dad_2 [bcK] → Kidney_na1 [cytosol] + Kidney_dad_2 [cytosol] | several | - | SLC28A1 or SLC28A3 | -
Kidney_DADNt4 | Kidney_dad_2 [extracellular space] ⇌ Kidney_dad_2 [cytosol] | several | - | SLC29A2 | -
Kidney_DADNt4[bcK] | Kidney_dad_2 [bcK] ⇌ Kidney_dad_2 [cytosol] | several | - | SLC29A2 | -
Kidney_r1044[bcK] | Kidney_na1 [bcK] + Kidney_dcyt [bcK] → Kidney_na1 [cytosol] + Kidney_dcyt [cytosol] | several | - | SLC28A1 or SLC28A3 | -
Kidney_DCYTt | Kidney_dcyt [extracellular space] ⇌ Kidney_dcyt [cytosol] | several | - | SLC29A2 | -
Kidney_HMR_8475 | Kidney_dcyt [cytosol] ⇌ Kidney_dcyt [mitochondrion] | several | - | SLC29A1 or SLC29A2 | -
Kidney_HMR_8476 | Kidney_dcyt [cytosol] ⇌ Kidney_dcyt [nucleus] | several | - | SLC29A1 or SLC29A2 | -
Kidney_DCYTt[bcK] | Kidney_dcyt [bcK] ⇌ Kidney_dcyt [cytosol] | several | - | SLC29A2 | -
Kidney_r1045[bcK] | Kidney_na1 [bcK] + Kidney_dgsn [bcK] → Kidney_na1 [cytosol] + Kidney_dgsn [cytosol] | several | - | SLC28A2 or SLC28A3 | -
Kidney_DGSNt | Kidney_dgsn [extracellular space] ⇌ Kidney_dgsn [cytosol] | several | - | SLC29A2 | -
Kidney_DGSNtm | Kidney_dgsn [cytosol] ⇌ Kidney_dgsn [mitochondrion] | several | - | - | -
Kidney_DGSNt[bcK] | Kidney_dgsn [bcK] ⇌ Kidney_dgsn [cytosol] | several | - | SLC29A2 | -
Kidney_r1143[bcK] | Kidney_na1 [bcK] + Kidney_asp_L [bcK] → Kidney_na1 [cytosol] + Kidney_asp_L [cytosol] | several | - | SLC38A3 | -
Kidney_r1144[bcK] | Kidney_na1 [bcK] + Kidney_glu_L [bcK] → Kidney_na1 [cytosol] + Kidney_glu_L [cytosol] | several | - | SLC38A3 | -
Kidney_r1540[bcK] | Kidney_na1 [bcK] + Kidney_cl [bcK] + Kidney_taur [bcK] → Kidney_na1 [cytosol] + Kidney_cl [cytosol] + Kidney_taur [cytosol] | several | - | SLC6A6 | -
Colon_SO4OXAtex2[bpC] | Colon_oxa [cytosol] + 2 Colon_so4 [bpC] → 2 Colon_so4 [cytosol] + Colon_oxa [bpC] | several | - | SLC26A6 or SLC26A6 or SLC26A6 | -
Colon_EX_oxa[bpC]_[bp] | Colon_oxa [bpC] → oxa [bp] | several | - | - | -
Liver_EX_oxa[bpL]_[bp] | oxa [bp] → Liver_oxa [bpL] | several | - | - | -
Colon_OXAt[bpC] | Colon_oxa [cytosol] ⇌ Colon_oxa [bpC] | several | - | - | -
Kidney_r1525[bcK] | Kidney_h2o [cytosol] + Kidney_atp [cytosol] + Kidney_dlnlcg [cytosol] → Kidney_h [cytosol] + Kidney_adp [cytosol] + Kidney_pi [cytosol] + Kidney_dlnlcg [bcK] | several | - | ABCA1 | -
Kidney_EX_dlnlcg[bcK]_[bc] | Kidney_dlnlcg [bcK] → dlnlcg [bc] | several | - | - | -
Heart_EX_dlnlcg(e)_[bc] | Heart_dlnlcg [extracellular space] ⇌ dlnlcg [bc] | several | - | - | -
Agland_EX_dlnlcg(e)_[bc] | Agland_dlnlcg [extracellular space] ⇌ dlnlcg [bc] | several | - | - | -
Pthyroidgland_EX_dlnlcg(e)_[bc] | Pthyroidgland_dlnlcg [extracellular space] ⇌ dlnlcg [bc] | several | - | - | -
Pancreas_EX_dlnlcg(e)_[bc] | dlnlcg [bc] → Pancreas_dlnlcg [extracellular space] | several | - | - | -
Pancreas_DLNLCGt | Pancreas_dlnlcg [extracellular space] ⇌ Pancreas_dlnlcg [cytosol] | several | - | SLC27A5 | -
Pancreas_r1525 | Pancreas_h2o [cytosol] + Pancreas_atp [cytosol] + Pancreas_dlnlcg [cytosol] → Pancreas_h [cytosol] + Pancreas_adp [cytosol] + Pancreas_pi [cytosol] + Pancreas_dlnlcg [extracellular space] | several | - | ABCA1 | -
Lung_EX_dlnlcg(e)_[bc] | Lung_dlnlcg [extracellular space] ⇌ dlnlcg [bc] | several | - | - | -
Adipocytes_EX_dlnlcg(e)_[bc] | Adipocytes_dlnlcg [extracellular space] ⇌ dlnlcg [bc] | several | - | - | -
Liver_DLNLCGt[bpL] | Liver_dlnlcg [bpL] ⇌ Liver_dlnlcg [cytosol] | several | - | SLC27A5 | -
Liver_HMR_2603 | Liver_crn [cytosol] + Liver_M01729 [mitochondrion] ⇌ Liver_crn [mitochondrion] + Liver_M01729 [cytosol] | several | - | SLC22A9 or SLC22A1 or SLC25A20 or SLC25A29 or SLC22A4 | -
Liver_HMR_2655 | Liver_crn [cytosol] + Liver_stcrn [mitochondrion] ⇌ Liver_crn [mitochondrion] + Liver_stcrn [cytosol] | several | - | SLC22A9 or SLC22A1 or SLC25A20 or SLC25A29 or SLC22A4 | -
Liver_HMR_2673 | Liver_crn [mitochondrion] + Liver_lneldccrn [cytosol] ⇌ Liver_crn [cytosol] + Liver_lneldccrn [mitochondrion] | several | - | SLC22A9 or SLC22A1 or SLC25A20 or SLC25A29 or SLC22A4 | -
Liver_HMR_2722 | Liver_crn [mitochondrion] + Liver_tmndnccrn [cytosol] ⇌ Liver_crn [cytosol] + Liver_tmndnccrn [mitochondrion] | several | - | SLC22A9 or SLC22A1 or SLC25A20 or SLC25A29 or SLC22A4 | -
Liver_CRNt[bpL] | Liver_crn [bpL] ⇌ Liver_crn [cytosol] | several | - | SLC22A5 | -
Liver_r1000 | Liver_crn [cytosol] + Liver_hdcecrn [endoplasmic reticulum] → Liver_hdcecrn [cytosol] + Liver_crn [endoplasmic reticulum] | several | - | - | -
Liver_C161CRNt | Liver_hdcecrn [cytosol] ⇌ Liver_hdcecrn [mitochondrion] | several | - | SLC25A20 | -
Liver_HDCECRNtr | Liver_hdcecrn [extracellular space] ⇌ Liver_hdcecrn [cytosol] | several | - | - | -
Liver_HDCECRNtr[bpL] | Liver_hdcecrn [bpL] ⇌ Liver_hdcecrn [cytosol] | several | - | - | -
Liver_r2514e | Liver_crn [extracellular space] + Liver_hdcea [cytosol] ⇌ Liver_crn [cytosol] + Liver_hdcea [extracellular space] | several | - | - | -
Liver_HDCEAtr | Liver_hdcea [extracellular space] ⇌ Liver_hdcea [cytosol] | several | - | SLC27A2 | -
Liver_r1304 | Liver_hdcea [cytosol] → Liver_hdcea [compartment l] | several | - | - | -
Liver_r1303 | Liver_hdcea [compartment l] → Liver_hdcea [endoplasmic reticulum] | several | - | - | -
Liver_r1523 | Liver_h2o [cytosol] + Liver_atp [cytosol] + Liver_hdcea [cytosol] → Liver_h [cytosol] + Liver_adp [cytosol] + Liver_pi [cytosol] + Liver_hdcea [extracellular space] | several | - | ABCA1 | -
Liver_EX_hdcea(e)_[bc] | Liver_hdcea [extracellular space] ⇌ hdcea [bc] | several | - | - | -
Kidney_EX_hdcea(e)_[bc] | hdcea [bc] → Kidney_hdcea [extracellular space] | several | - | - | -
Kidney_HDCEAtr | Kidney_hdcea [extracellular space] ⇌ Kidney_hdcea [cytosol] | several | - | SLC27A2 | -
Kidney_r1523 | Kidney_h2o [cytosol] + Kidney_atp [cytosol] + Kidney_hdcea [cytosol] → Kidney_h [cytosol] + Kidney_adp [cytosol] + Kidney_pi [cytosol] + Kidney_hdcea [extracellular space] | several | - | ABCA1 | -
Kidney_EX_hdcea(e)_[bcK] | Kidney_hdcea [extracellular space] → Kidney_hdcea [bcK] | several | - | - | -
Kidney_EX_hdcea[bcK]_[bc] | Kidney_hdcea [bcK] → hdcea [bc] | several | - | - | -
Lung_EX_hdcea(e)_[bc] | Lung_hdcea [extracellular space] ⇌ hdcea [bc] | several | - | - | -
Muscle_EX_hdcea(e)_[bc] | Muscle_hdcea [extracellular space] ⇌ hdcea [bc] | several | - | - | -
Adipocytes_EX_hdcea(e)_[bc] | Adipocytes_hdcea [extracellular space] ⇌ hdcea [bc] | several | - | - | -
Heart_EX_hdcea(e)_[bc] | Heart_hdcea [extracellular space] ⇌ hdcea [bc] | several | - | - | -
Agland_EX_hdcea(e)_[bc] | Agland_hdcea [extracellular space] ⇌ hdcea [bc] | several | - | - | -
BBB_HDCEA[CSF]upt | hdcea [bc] → hdcea [csf] | several | - | - | -
BBB_HDCEA[CSF]exp | hdcea [csf] → hdcea [bc] | several | - | - | -
Colon_EX_hdcea(e)_[bc] | hdcea [bc] → Colon_hdcea [extracellular space] | several | - | - | -
Colon_HDCEAtr | Colon_hdcea [extracellular space] ⇌ Colon_hdcea [cytosol] | several | - | SLC27A2 | -
Colon_HDCEAtr[luC] | Colon_hdcea [luC] ⇌ Colon_hdcea [cytosol] | several | - | SLC27A2 | -
Pancreas_EX_hdcea(e)_[bc] | hdcea [bc] → Pancreas_hdcea [extracellular space] | several | - | - | -
Pancreas_HDCEAtr | Pancreas_hdcea [extracellular space] ⇌ Pancreas_hdcea [cytosol] | several | - | SLC27A2 | -
Pancreas_r1523 | Pancreas_h2o [cytosol] + Pancreas_atp [cytosol] + Pancreas_hdcea [cytosol] → Pancreas_h [cytosol] + Pancreas_adp [cytosol] + Pancreas_pi [cytosol] + Pancreas_hdcea [extracellular space] | several | - | ABCA1 | -
Kidney_HDCEAtr[bcK] | Kidney_hdcea [bcK] ⇌ Kidney_hdcea [cytosol] | several | - | SLC27A2 | -
Kidney_r1304 | Kidney_hdcea [cytosol] → Kidney_hdcea [compartment l] | several | - | - | -
Kidney_r1303 | Kidney_hdcea [compartment l] → Kidney_hdcea [endoplasmic reticulum] | several | - | - | -
Kidney_r1523[bcK] | Kidney_h2o [cytosol] + Kidney_atp [cytosol] + Kidney_hdcea [cytosol] → Kidney_h [cytosol] + Kidney_adp [cytosol] + Kidney_pi [cytosol] + Kidney_hdcea [bcK] | several | - | ABCA1 | -
Kidney_EX_hdcea(e)_[u] | Kidney_hdcea [extracellular space] → hdcea [compartment u] | several | - | - | -
Liver_r1523[bdL] | Liver_h2o [cytosol] + Liver_atp [cytosol] + Liver_hdcea [cytosol] → Liver_h [cytosol] + Liver_adp [cytosol] + Liver_pi [cytosol] + Liver_hdcea [bdL] | several | - | ABCA1 | -
Liver_EX_hdcea[bdL]_[bd] | Liver_hdcea [bdL] → hdcea [bd] | several | - | - | -
BileDuct_EX_hdcea[bd]_[luSI] | hdcea [bd] → hdcea [luSI] | several | - | - | - Closed in the default model.
sIEC_EX_hdcea[luI]_[luSI] | sIEC_hdcea [luI] ⇌ hdcea [luSI] | several | - | - | -
SI_EX_hdcea[luSI]_[luLI] | hdcea [luSI] → hdcea [luLI] | several | - | - | -
LI_EX_hdcea[luLI]_[fe] | hdcea [luLI] → hdcea [fe] | several | - | - | -
Colon_EX_hdcea[luC]_[luLI] | hdcea [luLI] → Colon_hdcea [luC] | several | - | - | -
Liver_HDCEAtr[bpL] | Liver_hdcea [bpL] ⇌ Liver_hdcea [cytosol] | several | - | SLC27A2 | -
Liver_LNELDCCRNt | Liver_lneldccrn [cytosol] ⇌ Liver_lneldccrn [mitochondrion] | several | - | SLC25A20 | -
Liver_STCRNtr | Liver_stcrn [extracellular space] ⇌ Liver_stcrn [cytosol] | several | - | - | -
Liver_STCRNtr[bpL] | Liver_stcrn [bpL] ⇌ Liver_stcrn [cytosol] | several | - | - | -
Liver_C180CRNt | Liver_stcrn [cytosol] ⇌ Liver_stcrn [mitochondrion] | several | - | SLC25A20 | -
Liver_LNLNCAt | Liver_lnlnca [extracellular space] ⇌ Liver_lnlnca [cytosol] | several | - | SLC27A5 | -
Liver_r1365 | Liver_lnlnca [cytosol] → Liver_lnlnca [compartment l] | several | - | - | -
Liver_r1364 | Liver_lnlnca [compartment l] → Liver_lnlnca [endoplasmic reticulum] | several | - | - | -
Liver_r1521 | Liver_h2o [cytosol] + Liver_atp [cytosol] + Liver_lnlnca [cytosol] → Liver_h [cytosol] + Liver_adp [cytosol] + Liver_pi [cytosol] + Liver_lnlnca [extracellular space] | several | - | ABCA1 | -
Liver_EX_lnlnca(e)_[bc] | Liver_lnlnca [extracellular space] ⇌ lnlnca [bc] | several | - | - | -
Colon_EX_lnlnca(e)_[bc] | lnlnca [bc] → Colon_lnlnca [extracellular space] | several | - | - | -
Gall_EX_lnlnca(e)_[bc] | lnlnca [bc] → Gall_lnlnca [extracellular space] | several | - | - | -
Gall_LNLNCAt | Gall_lnlnca [extracellular space] ⇌ Gall_lnlnca [cytosol] | several | - | SLC27A5 | -
Pancreas_EX_lnlnca(e)_[bc] | lnlnca [bc] → Pancreas_lnlnca [extracellular space] | several | - | - | -
Pancreas_LNLNCAt | Pancreas_lnlnca [extracellular space] ⇌ Pancreas_lnlnca [cytosol] | several | - | SLC27A5 | -
Pancreas_r1521 | Pancreas_h2o [cytosol] + Pancreas_atp [cytosol] + Pancreas_lnlnca [cytosol] → Pancreas_h [cytosol] + Pancreas_adp [cytosol] + Pancreas_pi [cytosol] + Pancreas_lnlnca [extracellular space] | several | - | ABCA1 | -
Kidney_EX_lnlnca(e)_[bc] | lnlnca [bc] → Kidney_lnlnca [extracellular space] | several | - | - | -
Kidney_LNLNCAt | Kidney_lnlnca [extracellular space] ⇌ Kidney_lnlnca [cytosol] | several | - | SLC27A5 | -
Kidney_r1521 | Kidney_h2o [cytosol] + Kidney_atp [cytosol] + Kidney_lnlnca [cytosol] → Kidney_h [cytosol] + Kidney_adp [cytosol] + Kidney_pi [cytosol] + Kidney_lnlnca [extracellular space] | several | - | ABCA1 | -
Kidney_EX_lnlnca(e)_[u] | Kidney_lnlnca [extracellular space] → lnlnca [compartment u] | several | - | - | -
Kidney_EX_lnlnca(e)_[bcK] | Kidney_lnlnca [extracellular space] → Kidney_lnlnca [bcK] | several | - | - | -
Kidney_EX_lnlnca[bcK]_[bc] | Kidney_lnlnca [bcK] → lnlnca [bc] | several | - | - | -
Spleen_EX_lnlnca(e)_[bc] | Spleen_lnlnca [extracellular space] ⇌ lnlnca [bc] | several | - | - | -
Lung_EX_lnlnca(e)_[bc] | Lung_lnlnca [extracellular space] ⇌ lnlnca [bc] | several | - | - | -
Muscle_EX_lnlnca(e)_[bc] | Muscle_lnlnca [extracellular space] ⇌ lnlnca [bc] | several | - | - | -
Skin_EX_lnlnca(e)_[bc] | Skin_lnlnca [extracellular space] ⇌ lnlnca [bc] | several | - | - | -
Adipocytes_EX_lnlnca(e)_[bc] | Adipocytes_lnlnca [extracellular space] ⇌ lnlnca [bc] | several | - | - | -
Retina_EX_lnlnca(e)_[bc] | Retina_lnlnca [extracellular space] ⇌ lnlnca [bc] | several | - | - | -
Heart_EX_lnlnca(e)_[bc] | Heart_lnlnca [extracellular space] ⇌ lnlnca [bc] | several | - | - | -
Agland_EX_lnlnca(e)_[bc] | Agland_lnlnca [extracellular space] ⇌ lnlnca [bc] | several | - | - | -
Urinarybladder_EX_lnlnca(e)_[bc] | Urinarybladder_lnlnca [extracellular space] ⇌ lnlnca [bc] | several | - | - | -
Thyroidgland_EX_lnlnca(e)_[bc] | Thyroidgland_lnlnca [extracellular space] ⇌ lnlnca [bc] | several | - | - | -
Testis_EX_lnlnca(e)_[bc] | Testis_lnlnca [extracellular space] ⇌ lnlnca [bc] | several | - | - | -
Bcells_EX_lnlnca(e)_[bc] | Bcells_lnlnca [extracellular space] ⇌ lnlnca [bc] | several | - | - | -
CD4Tcells_EX_lnlnca(e)_[bc] | CD4Tcells_lnlnca [extracellular space] ⇌ lnlnca [bc] | several | - | - | -
Nkcells_EX_lnlnca(e)_[bc] | Nkcells_lnlnca [extracellular space] ⇌ lnlnca [bc] | several | - | - | -
Monocyte_EX_lnlnca(e)_[bc] | Monocyte_lnlnca [extracellular space] ⇌ lnlnca [bc] | several | - | - | -
RBC_EX_lnlnca(e)_[bc] | RBC_lnlnca [extracellular space] ⇌ lnlnca [bc] | several | - | - | -
BBB_LNLNCA[CSF]upt | lnlnca [bc] → lnlnca [csf] | several | - | - | -
Brain_EX_lnlnca(e)_[csf] | Brain_lnlnca [extracellular space] ⇌ lnlnca [csf] | several | - | - | -
BBB_LNLNCA[CSF]exp | lnlnca [csf] → lnlnca [bc] | several | - | - | -
Platelet_EX_lnlnca(e)_[bc] | Platelet_lnlnca [extracellular space] ⇌ lnlnca [bc] | several | - | - | -
Kidney_r1365 | Kidney_lnlnca [cytosol] → Kidney_lnlnca [compartment l] | several | - | - | -
Kidney_r1364 | Kidney_lnlnca [compartment l] → Kidney_lnlnca [endoplasmic reticulum] | several | - | - | -
Kidney_r1521[bcK] | Kidney_h2o [cytosol] + Kidney_atp [cytosol] + Kidney_lnlnca [cytosol] → Kidney_h [cytosol] + Kidney_adp [cytosol] + Kidney_pi [cytosol] + Kidney_lnlnca [bcK] | several | - | ABCA1 | -
Liver_LNLNCAt[bdL] | Liver_lnlnca [bdL] ⇌ Liver_lnlnca [cytosol] | several | - | SLC27A5 | -
Liver_LNLNCAt[bpL] | Liver_lnlnca [bpL] ⇌ Liver_lnlnca [cytosol] | several | - | SLC27A5 | -
Liver_LNLNCGt | Liver_lnlncg [extracellular space] ⇌ Liver_lnlncg [cytosol] | several | - | SLC27A5 | -
Liver_r1299 | Liver_lnlncg [cytosol] → Liver_lnlncg [compartment l] | several | - | - | -
Liver_r1298 | Liver_lnlncg [compartment l] → Liver_lnlncg [endoplasmic reticulum] | several | - | - | -
Liver_r1520 | Liver_h2o [cytosol] + Liver_atp [cytosol] + Liver_lnlncg [cytosol] → Liver_h [cytosol] + Liver_adp [cytosol] + Liver_pi [cytosol] + Liver_lnlncg [extracellular space] | several | - | ABCA1 | -
Liver_EX_lnlncg(e)_[bc] | Liver_lnlncg [extracellular space] ⇌ lnlncg [bc] | several | - | - | -
Colon_EX_lnlncg(e)_[bc] | lnlncg [bc] → Colon_lnlncg [extracellular space] | several | - | - | -
Colon_LNLNCGt | Colon_lnlncg [extracellular space] ⇌ Colon_lnlncg [cytosol] | several | - | SLC27A5 | -
Colon_LNLNCGt[luC] | Colon_lnlncg [luC] ⇌ Colon_lnlncg [cytosol] | several | - | SLC27A5 | -
Heart_EX_lnlncg(e)_[bc] | Heart_lnlncg [extracellular space] ⇌ lnlncg [bc] | several | - | - | -
Agland_EX_lnlncg(e)_[bc] | Agland_lnlncg [extracellular space] ⇌ lnlncg [bc] | several | - | - | -
Prostate_EX_lnlncg(e)_[bc] | Prostate_lnlncg [extracellular space] ⇌ lnlncg [bc] | several | - | - | -
Kidney_EX_lnlncg(e)_[bc] | lnlncg [bc] → Kidney_lnlncg [extracellular space] | several | - | - | -
Kidney_LNLNCGt | Kidney_lnlncg [extracellular space] ⇌ Kidney_lnlncg [cytosol] | several | - | SLC27A5 | -
Kidney_r1520 | Kidney_h2o [cytosol] + Kidney_atp [cytosol] + Kidney_lnlncg [cytosol] → Kidney_h [cytosol] + Kidney_adp [cytosol] + Kidney_pi [cytosol] + Kidney_lnlncg [extracellular space] | several | - | ABCA1 | -
Kidney_EX_lnlncg(e)_[bcK] | Kidney_lnlncg [extracellular space] → Kidney_lnlncg [bcK] | several | - | - | -
Kidney_EX_lnlncg[bcK]_[bc] | Kidney_lnlncg [bcK] → lnlncg [bc] | several | - | - | -
Retina_EX_lnlncg(e)_[bc] | Retina_lnlncg [extracellular space] ⇌ lnlncg [bc] | several | - | - | -
CD4Tcells_EX_lnlncg(e)_[bc] | CD4Tcells_lnlncg [extracellular space] ⇌ lnlncg [bc] | several | - | - | -
Pancreas_EX_lnlncg(e)_[bc] | lnlncg [bc] → Pancreas_lnlncg [extracellular space] | several | - | - | -
Pancreas_LNLNCGt | Pancreas_lnlncg [extracellular space] ⇌ Pancreas_lnlncg [cytosol] | several | - | SLC27A5 | -
Pancreas_r1520 | Pancreas_h2o [cytosol] + Pancreas_atp [cytosol] + Pancreas_lnlncg [cytosol] → Pancreas_h [cytosol] + Pancreas_adp [cytosol] + Pancreas_pi [cytosol] + Pancreas_lnlncg [extracellular space] | several | - | ABCA1 | -
Lung_EX_lnlncg(e)_[bc] | Lung_lnlncg [extracellular space] ⇌ lnlncg [bc] | several | - | - | -
Kidney_EX_lnlncg(e)_[u] | Kidney_lnlncg [extracellular space] → lnlncg [compartment u] | several | - | - | -
Kidney_r1299 | Kidney_lnlncg [cytosol] → Kidney_lnlncg [compartment l] | several | - | - | -
Kidney_r1298 | Kidney_lnlncg [compartment l] → Kidney_lnlncg [endoplasmic reticulum] | several | - | - | -
Kidney_r1520[bcK] | Kidney_h2o [cytosol] + Kidney_atp [cytosol] + Kidney_lnlncg [cytosol] → Kidney_h [cytosol] + Kidney_adp [cytosol] + Kidney_pi [cytosol] + Kidney_lnlncg [bcK] | several | - | ABCA1 | -
Liver_LNLNCGt[bdL] | Liver_lnlncg [bdL] ⇌ Liver_lnlncg [cytosol] | several | - | SLC27A5 | -
Liver_LNLNCGt[bpL] | Liver_lnlncg [bpL] ⇌ Liver_lnlncg [cytosol] | several | - | SLC27A5 | -
Liver_r1291 | Liver_ppcoa [cytosol] ⇌ Liver_ppcoa [mitochondrion] | several | - | - | -
Liver_HDCAtr[bdL] | Liver_hdca [bdL] ⇌ Liver_hdca [cytosol] | several | - | SLC27A5 | -
Brain_EX_k(e)_[csf] | Brain_k [extracellular space] ⇌ k [csf] | several | - | - | -
Scord_EX_k(e)_[csf] | Scord_k [extracellular space] ⇌ k [csf] | several | - | - | -
Kidney_LEULEUPEPT1tc[bcK] | Kidney_h [bcK] + Kidney_leuleu [bcK] → Kidney_h [cytosol] + Kidney_leuleu [cytosol] | several | - | SLC15A1 | -
Kidney_MLTHFte[bcK] | Kidney_h [bcK] + Kidney_mlthf [bcK] → Kidney_h [cytosol] + Kidney_mlthf [cytosol] | several | - | SLC46A1 | -
Kidney_MLTHFte1 | Kidney_h2o [cytosol] + Kidney_atp [cytosol] + Kidney_mlthf [cytosol] → Kidney_h [cytosol] + Kidney_adp [cytosol] + Kidney_pi [cytosol] + Kidney_mlthf [extracellular space] | several | - | ABCC11 or ABCC1 or ABCC2 or ABCB4 or ABCC4 or ABCC5 or ABCG2 | -
Kidney_MLTHFte | Kidney_h [extracellular space] + Kidney_mlthf [extracellular space] → Kidney_h [cytosol] + Kidney_mlthf [cytosol] | several | - | SLC46A1 | -
Kidney_MLTHFtm | Kidney_mlthf [cytosol] ⇌ Kidney_mlthf [mitochondrion] | several | - | - | -
Kidney_MLTHFte2 | Kidney_oh1 [cytosol] + Kidney_mlthf [extracellular space] ⇌ Kidney_mlthf [cytosol] + Kidney_oh1 [extracellular space] | several | - | SLC19A1 or SLC19A1 | -
Kidney_MLTHFte1[bcK] | Kidney_h2o [cytosol] + Kidney_atp [cytosol] + Kidney_mlthf [cytosol] → Kidney_h [cytosol] + Kidney_adp [cytosol] + Kidney_pi [cytosol] + Kidney_mlthf [bcK] | several | - | ABCC11 or ABCC1 or ABCC2 or ABCB4 or ABCC4 or ABCC5 or ABCG2 | -
Kidney_EX_mlthf[bcK]_[bc] | Kidney_mlthf [bcK] → mlthf [bc] | several | - | - | -
Liver_EX_mlthf(e)_[bc] | Liver_mlthf [extracellular space] ⇌ mlthf [bc] | several | - | - | -
Pancreas_EX_mlthf(e)_[bc] | mlthf [bc] → Pancreas_mlthf [extracellular space] | several | - | - | -
Pancreas_MLTHFte3 | Pancreas_mlthf [extracellular space] → Pancreas_mlthf [cytosol] | several | - | FOLR1 or FOLR2 or FOLR3 | -
Kidney_EX_mlthf(e)_[bc] | mlthf [bc] → Kidney_mlthf [extracellular space] | several | - | - | -
Kidney_MLTHFte3 | Kidney_mlthf [extracellular space] → Kidney_mlthf [cytosol] | several | - | FOLR1 or FOLR2 or FOLR3 | -
Kidney_EX_mlthf(e)_[bcK] | Kidney_mlthf [extracellular space] → Kidney_mlthf [bcK] | several | - | - | -
Kidney_MLTHFte3[bcK] | Kidney_mlthf [bcK] → Kidney_mlthf [cytosol] | several | - | FOLR1 or FOLR2 or FOLR3 | -
Kidney_EX_mlthf(e)_[u] | Kidney_mlthf [extracellular space] → mlthf [compartment u] | several | - | - | -
Spleen_EX_mlthf(e)_[bc] | Spleen_mlthf [extracellular space] ⇌ mlthf [bc] | several | - | - | -
Muscle_EX_mlthf(e)_[bc] | Muscle_mlthf [extracellular space] ⇌ mlthf [bc] | several | - | - | -
Retina_EX_mlthf(e)_[bc] | Retina_mlthf [extracellular space] ⇌ mlthf [bc] | several | - | - | -
Heart_EX_mlthf(e)_[bc] | Heart_mlthf [extracellular space] ⇌ mlthf [bc] | several | - | - | -
Testis_EX_mlthf(e)_[bc] | Testis_mlthf [extracellular space] ⇌ mlthf [bc] | several | - | - | -
Prostate_EX_mlthf(e)_[bc] | Prostate_mlthf [extracellular space] ⇌ mlthf [bc] | several | - | - | -
BBB_MLTHF[CSF]upt | mlthf [bc] → mlthf [csf] | several | - | - | -
Brain_EX_mlthf(e)_[csf] | Brain_mlthf [extracellular space] ⇌ mlthf [csf] | several | - | - | -
BBB_MLTHF[CSF]exp | mlthf [csf] → mlthf [bc] | several | - | - | -
Monocyte_EX_mlthf(e)_[bc] | Monocyte_mlthf [extracellular space] ⇌ mlthf [bc] | several | - | - | -
Colon_EX_mlthf(e)_[bc] | mlthf [bc] → Colon_mlthf [extracellular space] | several | - | - | -
Colon_MLTHFte2 | Colon_oh1 [cytosol] + Colon_mlthf [extracellular space] ⇌ Colon_mlthf [cytosol] + Colon_oh1 [extracellular space] | several | - | SLC19A1 or SLC19A1 | -
Colon_MLTHFte1 | Colon_h2o [cytosol] + Colon_atp [cytosol] + Colon_mlthf [cytosol] → Colon_h [cytosol] + Colon_adp [cytosol] + Colon_pi [cytosol] + Colon_mlthf [extracellular space] | several | - | ABCC11 or ABCC1 or ABCC2 or ABCB4 or ABCC4 or ABCC5 or ABCG2 | -
Colon_MLTHFt[luC] | Colon_mlthf [luC] ⇌ Colon_mlthf [cytosol] | several | - | - | -
Colon_MLTHFte2[bpC] | Colon_oh1 [cytosol] + Colon_mlthf [bpC] ⇌ Colon_mlthf [cytosol] + Colon_oh1 [bpC] | several | - | SLC19A1 or SLC19A1 | -
Lung_EX_mlthf(e)_[bc] | Lung_mlthf [extracellular space] ⇌ mlthf [bc] | several | - | - | -
Urinarybladder_EX_mlthf(e)_[bc] | Urinarybladder_mlthf [extracellular space] ⇌ mlthf [bc] | several | - | - | -
Scord_EX_mlthf(e)_[csf] | Scord_mlthf [extracellular space] ⇌ mlthf [csf] | several | - | - | -
Kidney_T4HCINNMte | Kidney_T4hcinnm [cytosol] + Kidney_oh1 [extracellular space] ⇌ Kidney_oh1 [cytosol] + Kidney_T4hcinnm [extracellular space] | several | - | SLC22A11 | -
Kidney_EX_T4hcinnm(e)_[u] | Kidney_T4hcinnm [extracellular space] → T4hcinnm [compartment u] | several | - | - | -
Kidney_EX_T4hcinnm(e)_[bcK] | Kidney_T4hcinnm [extracellular space] → Kidney_T4hcinnm [bcK] | several | - | - | -
Kidney_EX_T4hcinnm[bcK]_[bc] | Kidney_T4hcinnm [bcK] → T4hcinnm [bc] | several | - | - | -
Kidney_EX_T4hcinnm(e)_[bc] | T4hcinnm [bc] → Kidney_T4hcinnm [extracellular space] | several | - | - | -
Retina_EX_T4hcinnm(e)_[bc] | Retina_T4hcinnm [extracellular space] ⇌ T4hcinnm [bc] | several | - | - | -
Urinarybladder_EX_T4hcinnm(e)_[bc] | Urinarybladder_T4hcinnm [extracellular space] ⇌ T4hcinnm [bc] | several | - | - | -
Thyroidgland_EX_T4hcinnm(e)_[bc] | Thyroidgland_T4hcinnm [extracellular space] ⇌ T4hcinnm [bc] | several | - | - | -
Stomach_EX_T4hcinnm(e)_[bc] | Stomach_T4hcinnm [extracellular space] ⇌ T4hcinnm [bc] | several | - | - | -
Prostate_EX_T4hcinnm(e)_[bc] | Prostate_T4hcinnm [extracellular space] ⇌ T4hcinnm [bc] | several | - | - | -
BBB_T4HCINNM[CSF]upt | T4hcinnm [bc] → T4hcinnm [csf] | several | - | - | -
BBB_T4HCINNM[CSF]exp | T4hcinnm [csf] → T4hcinnm [bc] | several | - | - | -
Lung_EX_T4hcinnm(e)_[bc] | Lung_T4hcinnm [extracellular space] ⇌ T4hcinnm [bc] | several | - | - | -
Testis_EX_T4hcinnm(e)_[bc] | Testis_T4hcinnm [extracellular space] ⇌ T4hcinnm [bc] | several | - | - | -
Bcells_EX_T4hcinnm(e)_[bc] | Bcells_T4hcinnm [extracellular space] ⇌ T4hcinnm [bc] | several | - | - | -
Scord_EX_T4hcinnm(e)_[csf] | Scord_T4hcinnm [extracellular space] ⇌ T4hcinnm [csf] | several | - | - | -
Kidney_T4HCINNMte[bcK] | Kidney_T4hcinnm [cytosol] + Kidney_oh1 [bcK] ⇌ Kidney_oh1 [cytosol] + Kidney_T4hcinnm [bcK] | several | - | SLC22A11 | -
Kidney_HMR_6533 | 2 Kidney_cl [extracellular space] + Kidney_oh1 [cytosol] → 2 Kidney_cl [cytosol] + Kidney_oh1 [extracellular space] | several | - | SLC26A6 | -
Kidney_5MTHFt2le | Kidney_5mthf [extracellular space] + Kidney_oh1 [cytosol] ⇌ Kidney_5mthf [cytosol] + Kidney_oh1 [extracellular space] | several | - | - | -
Kidney_5MTHFt | Kidney_5mthf [extracellular space] ⇌ Kidney_5mthf [cytosol] | several | - | FOLR1 or FOLR1 or FOLR1 or FOLR1 or FOLR3 or FOLR1 or FOLR1 | -
Kidney_5MTHFt2 | Kidney_h2o [cytosol] + Kidney_5mthf [extracellular space] ⇌ Kidney_h2o [extracellular space] + Kidney_5mthf [cytosol] | several | - | SLC19A1 or SLC19A1 | -
Kidney_5MTHFt[bcK] | Kidney_5mthf [bcK] ⇌ Kidney_5mthf [cytosol] | several | - | FOLR1 or FOLR1 or FOLR1 or FOLR1 or FOLR3 or FOLR1 or FOLR1 | -
Kidney_UREAt5 | Kidney_h2o [extracellular space] + Kidney_urea [extracellular space] ⇌ Kidney_h2o [cytosol] + Kidney_urea [cytosol] | several | - | SLC5A1 | -
Kidney_5HTRPVESSEC | Kidney_h2o [cytosol] + Kidney_atp [cytosol] + Kidney_5htrp [cytosol] → Kidney_h [cytosol] + Kidney_adp [cytosol] + Kidney_pi [cytosol] + Kidney_5htrp [extracellular space] | several | - | SLC18A1 or SLC18A2 | -
Kidney_ANDRSTRNGLCte | Kidney_h2o [cytosol] + Kidney_atp [cytosol] + Kidney_andrstrnglc [cytosol] → Kidney_h [cytosol] + Kidney_adp [cytosol] + Kidney_pi [cytosol] + Kidney_andrstrnglc [extracellular space] | several | - | ABCC1 | -
Kidney_EX_andrstrnglc(e)_[u] | Kidney_andrstrnglc [extracellular space] → andrstrnglc [compartment u] | several | - | - | -
Kidney_EX_andrstrnglc(e)_[bcK] | Kidney_andrstrnglc [extracellular space] → Kidney_andrstrnglc [bcK] | several | - | - | -
Kidney_EX_andrstrnglc[bcK]_[bc] | Kidney_andrstrnglc [bcK] → andrstrnglc [bc] | several | - | - | -
Liver_EX_andrstrnglc(e)_[bc] | Liver_andrstrnglc [extracellular space] ⇌ andrstrnglc [bc] | several | - | - | -
Kidney_EX_andrstrnglc(e)_[bc] | andrstrnglc [bc] → Kidney_andrstrnglc [extracellular space] | several | - | - | -
Lung_EX_andrstrnglc(e)_[bc] | Lung_andrstrnglc [extracellular space] ⇌ andrstrnglc [bc] | several | - | - | -

Subsystem: Transport